Pathway: Fatty acid metabolism - Gallaecimonas kandeliae
KEGG pathway gkn01212
Organism: Gallaecimonas kandeliae (Prokaryotes > Bacteria > Enterobacteria > Gallaecimonas)
The steps and any description are KEGG's general ones. This genome's genes are matched to them by orthology.
Class: Pathway map

Fatty acid biosynthesis, elongation (module M00083, complete in this genome):
Step 1: Acetyl-[acyl-carrier protein] + Malonyl-[acyl-carrier protein] => Acetoacetyl-[acp]. Acetyl-[acyl-carrier protein] + Malonyl-[acyl-carrier protein] <=> Acetoacetyl-[acp] + CO2 + Acyl-carrier protein (R04355, EC 2.3.1.179, 2.3.1.41). Catalysed by 3-oxoacyl-[acyl-carrier-protein] synthase I: PVT67_09790, fabB (PVT67_10710); 3-oxoacyl-[acyl-carrier-protein] synthase II: fabF (PVT67_09210), PVT67_09775.
Step 2: Acetoacetyl-[acp] => (3R)-3-Hydroxybutanoyl-[acyl-carrier protein]. (3R)-3-Hydroxybutanoyl-[acyl-carrier protein] + NADP+ <=> Acetoacetyl-[acp] + NADPH + H+ (R04533, EC 1.1.1.100). Catalysed by 3-oxoacyl-[acyl-carrier protein] reductase: PVT67_06300, fabG (PVT67_09220), fabG (PVT67_09780).
Step 3: (3R)-3-Hydroxybutanoyl-[acyl-carrier protein] => But-2-enoyl-[acyl-carrier protein]. (3R)-3-Hydroxybutanoyl-[acyl-carrier protein] <=> But-2-enoyl-[acyl-carrier protein] + H2O (R04428, EC 4.2.1.59). Catalysed by 3-hydroxyacyl-[acyl-carrier protein] dehydratase / trans-2-decenoyl-[acyl-carrier protein] isomerase: fabA (PVT67_09050); 3-hydroxyacyl-[acyl-carrier-protein] dehydratase: fabZ (PVT67_12660).
Step 4: But-2-enoyl-[acyl-carrier protein] => Butyryl-[acp]. Butyryl-[acp] + NAD+ <=> But-2-enoyl-[acyl-carrier protein] + NADH + H+ (R04429, EC 1.3.1.9). Catalysed by enoyl-[acyl-carrier protein] reductase / trans-2-enoyl-CoA reductase (NAD+): PVT67_06105.
Step 5: Butyryl-[acp] + Malonyl-[acyl-carrier protein] => 3-Oxohexanoyl-[acp]. Butyryl-[acp] + Malonyl-[acyl-carrier protein] <=> 3-Oxohexanoyl-[acp] + CO2 + Acyl-carrier protein (R04952, EC 2.3.1.179, 2.3.1.41). Catalysed by 3-oxoacyl-[acyl-carrier-protein] synthase I: PVT67_09790, fabB; 3-oxoacyl-[acyl-carrier-protein] synthase II: fabF, PVT67_09775.
Step 6: 3-Oxohexanoyl-[acp] => (3R)-3-Hydroxyhexanoyl-[acyl-carrier protein]. (3R)-3-Hydroxyhexanoyl-[acyl-carrier protein] + NADP+ <=> 3-Oxohexanoyl-[acp] + NADPH + H+ (R04953, EC 1.1.1.100). Catalysed by 3-oxoacyl-[acyl-carrier protein] reductase: PVT67_06300, fabG.
Step 7: (3R)-3-Hydroxyhexanoyl-[acyl-carrier protein] => trans-Hex-2-enoyl-[acp]. (3R)-3-Hydroxyhexanoyl-[acyl-carrier protein] <=> trans-Hex-2-enoyl-[acp] + H2O (R04954, EC 4.2.1.59). Catalysed by 3-hydroxyacyl-[acyl-carrier protein] dehydratase / trans-2-decenoyl-[acyl-carrier protein] isomerase: fabA; 3-hydroxyacyl-[acyl-carrier-protein] dehydratase: fabZ.
Step 8: trans-Hex-2-enoyl-[acp] => Hexanoyl-[acp]. Hexanoyl-[acp] + NAD+ <=> trans-Hex-2-enoyl-[acp] + NADH + H+ (R04955, EC 1.3.1.9). Catalysed by enoyl-[acyl-carrier protein] reductase / trans-2-enoyl-CoA reductase (NAD+): PVT67_06105.
Step 9: Hexanoyl-[acp] + Malonyl-[acyl-carrier protein] => 3-Oxooctanoyl-[acp]. Hexanoyl-[acp] + Malonyl-[acyl-carrier protein] <=> 3-Oxooctanoyl-[acp] + CO2 + Acyl-carrier protein (R04957, EC 2.3.1.179, 2.3.1.41). Catalysed by 3-oxoacyl-[acyl-carrier-protein] synthase I: PVT67_09790, fabB; 3-oxoacyl-[acyl-carrier-protein] synthase II: fabF, PVT67_09775.
Step 10: 3-Oxooctanoyl-[acp] => (3R)-3-Hydroxyoctanoyl-[acyl-carrier protein]. (3R)-3-Hydroxyoctanoyl-[acyl-carrier protein] + NADP+ <=> 3-Oxooctanoyl-[acp] + NADPH + H+ (R04536, EC 1.1.1.100). Catalysed by 3-oxoacyl-[acyl-carrier protein] reductase: PVT67_06300, fabG.
Step 11: (3R)-3-Hydroxyoctanoyl-[acyl-carrier protein] => trans-Oct-2-enoyl-[acp]. (3R)-3-Hydroxyoctanoyl-[acyl-carrier protein] <=> trans-Oct-2-enoyl-[acp] + H2O (R04537, EC 4.2.1.59). Catalysed by 3-hydroxyacyl-[acyl-carrier protein] dehydratase / trans-2-decenoyl-[acyl-carrier protein] isomerase: fabA; 3-hydroxyacyl-[acyl-carrier-protein] dehydratase: fabZ.
Step 12: trans-Oct-2-enoyl-[acp] => Octanoyl-[acp]. Octanoyl-[acp] + NAD+ <=> trans-Oct-2-enoyl-[acp] + NADH + H+ (R04958, EC 1.3.1.9). Catalysed by enoyl-[acyl-carrier protein] reductase / trans-2-enoyl-CoA reductase (NAD+): PVT67_06105.
Step 13: Octanoyl-[acp] + Malonyl-[acyl-carrier protein] => 3-Oxodecanoyl-[acp]. Octanoyl-[acp] + Malonyl-[acyl-carrier protein] <=> 3-Oxodecanoyl-[acp] + CO2 + Acyl-carrier protein (R04960, EC 2.3.1.179, 2.3.1.41). Catalysed by 3-oxoacyl-[acyl-carrier-protein] synthase I: PVT67_09790, fabB; 3-oxoacyl-[acyl-carrier-protein] synthase II: fabF, PVT67_09775.
Step 14: 3-Oxodecanoyl-[acp] => (3R)-3-Hydroxydecanoyl-[acyl-carrier protein]. (3R)-3-Hydroxydecanoyl-[acyl-carrier protein] + NADP+ <=> 3-Oxodecanoyl-[acp] + NADPH (R04534, EC 1.1.1.100). Catalysed by 3-oxoacyl-[acyl-carrier protein] reductase: PVT67_06300, fabG.
Step 15: (3R)-3-Hydroxydecanoyl-[acyl-carrier protein] => trans-Dec-2-enoyl-[acp]. (3R)-3-Hydroxydecanoyl-[acyl-carrier protein] <=> trans-Dec-2-enoyl-[acp] + H2O (R04535, EC 4.2.1.59). Catalysed by 3-hydroxyacyl-[acyl-carrier protein] dehydratase / trans-2-decenoyl-[acyl-carrier protein] isomerase: fabA; 3-hydroxyacyl-[acyl-carrier-protein] dehydratase: fabZ.
Step 16: trans-Dec-2-enoyl-[acp] => Decanoyl-[acp]. Decanoyl-[acp] + NAD+ <=> trans-Dec-2-enoyl-[acp] + NADH + H+ (R04961, EC 1.3.1.9). Catalysed by enoyl-[acyl-carrier protein] reductase / trans-2-enoyl-CoA reductase (NAD+): PVT67_06105.
Step 17: Decanoyl-[acp] + Malonyl-[acyl-carrier protein] => 3-Oxododecanoyl-[acp]. Decanoyl-[acp] + Malonyl-[acyl-carrier protein] <=> 3-Oxododecanoyl-[acp] + CO2 + Acyl-carrier protein (R04963, EC 2.3.1.179, 2.3.1.41). Catalysed by 3-oxoacyl-[acyl-carrier-protein] synthase I: PVT67_09790, fabB; 3-oxoacyl-[acyl-carrier-protein] synthase II: fabF, PVT67_09775.
Step 18: 3-Oxododecanoyl-[acp] => (3R)-3-Hydroxydodecanoyl-[acyl-carrier protein]. (3R)-3-Hydroxydodecanoyl-[acyl-carrier protein] + NADP+ <=> 3-Oxododecanoyl-[acp] + NADPH + H+ (R04964, EC 1.1.1.100). Catalysed by 3-oxoacyl-[acyl-carrier protein] reductase: PVT67_06300, fabG.
Step 19: (3R)-3-Hydroxydodecanoyl-[acyl-carrier protein] => trans-Dodec-2-enoyl-[acp]. (3R)-3-Hydroxydodecanoyl-[acyl-carrier protein] <=> trans-Dodec-2-enoyl-[acp] + H2O (R04965, EC 4.2.1.59). Catalysed by 3-hydroxyacyl-[acyl-carrier protein] dehydratase / trans-2-decenoyl-[acyl-carrier protein] isomerase: fabA; 3-hydroxyacyl-[acyl-carrier-protein] dehydratase: fabZ.
Step 20: trans-Dodec-2-enoyl-[acp] => Dodecanoyl-[acyl-carrier protein]. Dodecanoyl-[acyl-carrier protein] + NAD+ <=> trans-Dodec-2-enoyl-[acp] + NADH + H+ (R04724, EC 1.3.1.9). Catalysed by enoyl-[acyl-carrier protein] reductase / trans-2-enoyl-CoA reductase (NAD+): PVT67_06105.
Step 21: Dodecanoyl-[acyl-carrier protein] + Malonyl-[acyl-carrier protein] => 3-Oxotetradecanoyl-[acp]. Dodecanoyl-[acyl-carrier protein] + Malonyl-[acyl-carrier protein] <=> 3-Oxotetradecanoyl-[acp] + CO2 + Acyl-carrier protein (R04726, EC 2.3.1.179, 2.3.1.41). Catalysed by 3-oxoacyl-[acyl-carrier-protein] synthase I: PVT67_09790, fabB; 3-oxoacyl-[acyl-carrier-protein] synthase II: fabF, PVT67_09775.
Step 22: 3-Oxotetradecanoyl-[acp] => (3R)-3-Hydroxytetradecanoyl-[acyl-carrier protein]. (3R)-3-Hydroxytetradecanoyl-[acyl-carrier protein] + NADP+ <=> 3-Oxotetradecanoyl-[acp] + NADPH + H+ (R04566, EC 1.1.1.100). Catalysed by 3-oxoacyl-[acyl-carrier protein] reductase: PVT67_06300, fabG.
Step 23: (3R)-3-Hydroxytetradecanoyl-[acyl-carrier protein] => trans-Tetradec-2-enoyl-[acp]. (3R)-3-Hydroxytetradecanoyl-[acyl-carrier protein] <=> trans-Tetradec-2-enoyl-[acp] + H2O (R04568, EC 4.2.1.59). Catalysed by 3-hydroxyacyl-[acyl-carrier protein] dehydratase / trans-2-decenoyl-[acyl-carrier protein] isomerase: fabA; 3-hydroxyacyl-[acyl-carrier-protein] dehydratase: fabZ.
Step 24: trans-Tetradec-2-enoyl-[acp] => Tetradecanoyl-[acp]. Tetradecanoyl-[acp] + NAD+ <=> trans-Tetradec-2-enoyl-[acp] + NADH + H+ (R04966, EC 1.3.1.9). Catalysed by enoyl-[acyl-carrier protein] reductase / trans-2-enoyl-CoA reductase (NAD+): PVT67_06105.
Step 25: Tetradecanoyl-[acp] + Malonyl-[acyl-carrier protein] => 3-Oxohexadecanoyl-[acp]. Tetradecanoyl-[acp] + Malonyl-[acyl-carrier protein] <=> 3-Oxohexadecanoyl-[acp] + CO2 + Acyl-carrier protein (R04968, EC 2.3.1.179, 2.3.1.41). Catalysed by 3-oxoacyl-[acyl-carrier-protein] synthase I: PVT67_09790, fabB; 3-oxoacyl-[acyl-carrier-protein] synthase II: fabF, PVT67_09775.
Step 26: 3-Oxohexadecanoyl-[acp] => (3R)-3-Hydroxypalmitoyl-[acyl-carrier protein]. (3R)-3-Hydroxypalmitoyl-[acyl-carrier protein] + NADP+ <=> 3-Oxohexadecanoyl-[acp] + NADPH + H+ (R04543, EC 1.1.1.100). Catalysed by 3-oxoacyl-[acyl-carrier protein] reductase: PVT67_06300, fabG.
Step 27: (3R)-3-Hydroxypalmitoyl-[acyl-carrier protein] => trans-Hexadec-2-enoyl-[acp]. (3R)-3-Hydroxypalmitoyl-[acyl-carrier protein] <=> trans-Hexadec-2-enoyl-[acp] + H2O (R04544, EC 4.2.1.59). Catalysed by 3-hydroxyacyl-[acyl-carrier protein] dehydratase / trans-2-decenoyl-[acyl-carrier protein] isomerase: fabA; 3-hydroxyacyl-[acyl-carrier-protein] dehydratase: fabZ.
Step 28: trans-Hexadec-2-enoyl-[acp] => Hexadecanoyl-[acp]. Hexadecanoyl-[acp] + NAD+ <=> trans-Hexadec-2-enoyl-[acp] + NADH + H+ (R04969, EC 1.3.1.9). Catalysed by enoyl-[acyl-carrier protein] reductase / trans-2-enoyl-CoA reductase (NAD+): PVT67_06105.

beta-Oxidation (module M00087, complete in this genome):
Step 1: Palmitoyl-CoA => trans-Hexadec-2-enoyl-CoA. Palmitoyl-CoA + FAD <=> trans-Hexadec-2-enoyl-CoA + FADH2 (R01279, EC 1.3.99.-). Catalysed by acyl-CoA dehydrogenase: PVT67_07295, fadE (PVT67_10875).
Step 2: trans-Hexadec-2-enoyl-CoA <=> (S)-3-Hydroxyhexadecanoyl-CoA. (S)-3-Hydroxyhexadecanoyl-CoA <=> trans-Hexadec-2-enoyl-CoA + H2O (R04738, EC 4.2.1.17). Catalysed by 3-hydroxyacyl-CoA dehydrogenase / enoyl-CoA hydratase / 3-hydroxybutyryl-CoA epimerase: fadJ (PVT67_10775); 3-hydroxyacyl-CoA dehydrogenase / enoyl-CoA hydratase / 3-hydroxybutyryl-CoA epimerase / enoyl-CoA isomerase: fadB (PVT67_00050).
Step 3: (S)-3-Hydroxyhexadecanoyl-CoA <=> 3-Oxopalmitoyl-CoA. (S)-3-Hydroxyhexadecanoyl-CoA + NAD+ <=> 3-Oxopalmitoyl-CoA + NADH + H+ (R04737, EC 1.1.1.35). Catalysed by 3-hydroxyacyl-CoA dehydrogenase / enoyl-CoA hydratase / 3-hydroxybutyryl-CoA epimerase: fadJ; 3-hydroxyacyl-CoA dehydrogenase / enoyl-CoA hydratase / 3-hydroxybutyryl-CoA epimerase / enoyl-CoA isomerase: fadB.
Step 4: 3-Oxopalmitoyl-CoA <=> Tetradecanoyl-CoA + Acetyl-CoA. Tetradecanoyl-CoA + Acetyl-CoA <=> CoA + 3-Oxopalmitoyl-CoA (R03991, EC 2.3.1.16). Catalysed by acetyl-CoA acyltransferase: fadA (PVT67_00045), fadI (PVT67_10780).
Step 5: Tetradecanoyl-CoA => trans-Tetradec-2-enoyl-CoA. Tetradecanoyl-CoA + FAD <=> trans-Tetradec-2-enoyl-CoA + FADH2 (R03990, EC 1.3.99.-). Catalysed by acyl-CoA dehydrogenase: PVT67_07295, fadE.
Step 6: trans-Tetradec-2-enoyl-CoA <=> (S)-3-Hydroxytetradecanoyl-CoA. (S)-3-Hydroxytetradecanoyl-CoA <=> trans-Tetradec-2-enoyl-CoA + H2O (R04740, EC 4.2.1.17). Catalysed by 3-hydroxyacyl-CoA dehydrogenase / enoyl-CoA hydratase / 3-hydroxybutyryl-CoA epimerase: fadJ; 3-hydroxyacyl-CoA dehydrogenase / enoyl-CoA hydratase / 3-hydroxybutyryl-CoA epimerase / enoyl-CoA isomerase: fadB.
Step 7: (S)-3-Hydroxytetradecanoyl-CoA <=> 3-Oxotetradecanoyl-CoA. (S)-3-Hydroxytetradecanoyl-CoA + NAD+ <=> 3-Oxotetradecanoyl-CoA + NADH (R04739, EC 1.1.1.35). Catalysed by 3-hydroxyacyl-CoA dehydrogenase / enoyl-CoA hydratase / 3-hydroxybutyryl-CoA epimerase: fadJ; 3-hydroxyacyl-CoA dehydrogenase / enoyl-CoA hydratase / 3-hydroxybutyryl-CoA epimerase / enoyl-CoA isomerase: fadB.
Step 8: 3-Oxotetradecanoyl-CoA <=> Lauroyl-CoA + Acetyl-CoA. Lauroyl-CoA + Acetyl-CoA <=> CoA + 3-Oxotetradecanoyl-CoA (R03858, EC 2.3.1.16). Catalysed by acetyl-CoA acyltransferase: fadA, fadI.
Step 9: Lauroyl-CoA => 2-trans-Dodecenoyl-CoA. Lauroyl-CoA + FAD <=> 2-trans-Dodecenoyl-CoA + FADH2 (R03857, EC 1.3.99.-). Catalysed by acyl-CoA dehydrogenase: PVT67_07295, fadE.
Step 10: 2-trans-Dodecenoyl-CoA <=> (S)-3-Hydroxydodecanoyl-CoA. (S)-3-Hydroxydodecanoyl-CoA <=> 2-trans-Dodecenoyl-CoA + H2O (R04170, EC 4.2.1.17). Catalysed by 3-hydroxyacyl-CoA dehydrogenase / enoyl-CoA hydratase / 3-hydroxybutyryl-CoA epimerase: fadJ; 3-hydroxyacyl-CoA dehydrogenase / enoyl-CoA hydratase / 3-hydroxybutyryl-CoA epimerase / enoyl-CoA isomerase: fadB.
Step 11: (S)-3-Hydroxydodecanoyl-CoA <=> 3-Oxododecanoyl-CoA. (S)-3-Hydroxydodecanoyl-CoA + NAD+ <=> 3-Oxododecanoyl-CoA + NADH + H+ (R04741, EC 1.1.1.35). Catalysed by 3-hydroxyacyl-CoA dehydrogenase / enoyl-CoA hydratase / 3-hydroxybutyryl-CoA epimerase: fadJ; 3-hydroxyacyl-CoA dehydrogenase / enoyl-CoA hydratase / 3-hydroxybutyryl-CoA epimerase / enoyl-CoA isomerase: fadB.
Step 12: 3-Oxododecanoyl-CoA <=> Decanoyl-CoA + Acetyl-CoA. Decanoyl-CoA + Acetyl-CoA <=> CoA + 3-Oxododecanoyl-CoA (R04742, EC 2.3.1.16). Catalysed by acetyl-CoA acyltransferase: fadA, fadI.
Step 13: Decanoyl-CoA => trans-Dec-2-enoyl-CoA. Decanoyl-CoA + FAD <=> trans-Dec-2-enoyl-CoA + FADH2 (R04754, EC 1.3.99.-). Catalysed by acyl-CoA dehydrogenase: PVT67_07295, fadE.
Step 14: trans-Dec-2-enoyl-CoA <=> (S)-Hydroxydecanoyl-CoA. (S)-Hydroxydecanoyl-CoA <=> trans-Dec-2-enoyl-CoA + H2O (R04744, EC 4.2.1.17). Catalysed by 3-hydroxyacyl-CoA dehydrogenase / enoyl-CoA hydratase / 3-hydroxybutyryl-CoA epimerase: fadJ; 3-hydroxyacyl-CoA dehydrogenase / enoyl-CoA hydratase / 3-hydroxybutyryl-CoA epimerase / enoyl-CoA isomerase: fadB.
Step 15: (S)-Hydroxydecanoyl-CoA <=> 3-Oxodecanoyl-CoA. Reaction R04743. No gene is listed for this step.
Step 16: 3-Oxodecanoyl-CoA <=> Octanoyl-CoA + Acetyl-CoA. Octanoyl-CoA + Acetyl-CoA <=> CoA + 3-Oxodecanoyl-CoA (R03778, EC 2.3.1.16). Catalysed by acetyl-CoA acyltransferase: fadA, fadI.
Step 17: Octanoyl-CoA => trans-Oct-2-enoyl-CoA. Octanoyl-CoA + FAD <=> trans-Oct-2-enoyl-CoA + FADH2 (R03777, EC 1.3.99.-). Catalysed by acyl-CoA dehydrogenase: PVT67_07295, fadE.
Step 18: trans-Oct-2-enoyl-CoA <=> (S)-3-Hydroxyoctanoyl-CoA. (S)-3-Hydroxyoctanoyl-CoA <=> trans-Oct-2-enoyl-CoA + H2O (R04746, EC 4.2.1.17). Catalysed by 3-hydroxyacyl-CoA dehydrogenase / enoyl-CoA hydratase / 3-hydroxybutyryl-CoA epimerase: fadJ; 3-hydroxyacyl-CoA dehydrogenase / enoyl-CoA hydratase / 3-hydroxybutyryl-CoA epimerase / enoyl-CoA isomerase: fadB.
Step 19: (S)-3-Hydroxyoctanoyl-CoA <=> 3-Oxooctanoyl-CoA. (S)-3-Hydroxyoctanoyl-CoA + NAD+ <=> 3-Oxooctanoyl-CoA + NADH + H+ (R04745, EC 1.1.1.35). Catalysed by 3-hydroxyacyl-CoA dehydrogenase / enoyl-CoA hydratase / 3-hydroxybutyryl-CoA epimerase: fadJ; 3-hydroxyacyl-CoA dehydrogenase / enoyl-CoA hydratase / 3-hydroxybutyryl-CoA epimerase / enoyl-CoA isomerase: fadB.
Step 20: 3-Oxooctanoyl-CoA <=> Hexanoyl-CoA + Acetyl-CoA. Hexanoyl-CoA + Acetyl-CoA <=> CoA + 3-Oxooctanoyl-CoA (R04747, EC 2.3.1.16). Catalysed by acetyl-CoA acyltransferase: fadA, fadI.
Step 21: Hexanoyl-CoA => trans-Hex-2-enoyl-CoA. Hexanoyl-CoA + FAD <=> trans-Hex-2-enoyl-CoA + FADH2 (R04751, EC 1.3.99.-). Catalysed by acyl-CoA dehydrogenase: PVT67_07295, fadE.
Step 22: trans-Hex-2-enoyl-CoA <=> (S)-Hydroxyhexanoyl-CoA. (S)-Hydroxyhexanoyl-CoA <=> trans-Hex-2-enoyl-CoA + H2O (R04749, EC 4.2.1.17). Catalysed by 3-hydroxyacyl-CoA dehydrogenase / enoyl-CoA hydratase / 3-hydroxybutyryl-CoA epimerase: fadJ; 3-hydroxyacyl-CoA dehydrogenase / enoyl-CoA hydratase / 3-hydroxybutyryl-CoA epimerase / enoyl-CoA isomerase: fadB.
Step 23: (S)-Hydroxyhexanoyl-CoA <=> 3-Oxohexanoyl-CoA. (S)-Hydroxyhexanoyl-CoA + NAD+ <=> 3-Oxohexanoyl-CoA + NADH + H+ (R04748, EC 1.1.1.35). Catalysed by 3-hydroxyacyl-CoA dehydrogenase / enoyl-CoA hydratase / 3-hydroxybutyryl-CoA epimerase: fadJ; 3-hydroxyacyl-CoA dehydrogenase / enoyl-CoA hydratase / 3-hydroxybutyryl-CoA epimerase / enoyl-CoA isomerase: fadB.
Step 24: 3-Oxohexanoyl-CoA <=> Butanoyl-CoA + Acetyl-CoA. Acetyl-CoA + Butanoyl-CoA <=> CoA + 3-Oxohexanoyl-CoA (R01177, EC 2.3.1.16, 2.3.1.9). Catalysed by acetyl-CoA C-acetyltransferase: PVT67_06270, PVT67_14285; acetyl-CoA acyltransferase: fadA, fadI.
Step 25: Butanoyl-CoA <=> Crotonoyl-CoA. Butanoyl-CoA + FAD <=> FADH2 + Crotonoyl-CoA (R01175, EC 1.3.99.-). Catalysed by acyl-CoA dehydrogenase: PVT67_07295, fadE.
Step 26: Crotonoyl-CoA <=> (S)-3-Hydroxybutanoyl-CoA. (S)-3-Hydroxybutanoyl-CoA <=> Crotonoyl-CoA + H2O (R03026, EC 4.2.1.17). Catalysed by 3-hydroxyacyl-CoA dehydrogenase / enoyl-CoA hydratase / 3-hydroxybutyryl-CoA epimerase: fadJ; 3-hydroxyacyl-CoA dehydrogenase / enoyl-CoA hydratase / 3-hydroxybutyryl-CoA epimerase / enoyl-CoA isomerase: fadB.
Step 27: (S)-3-Hydroxybutanoyl-CoA <=> Acetoacetyl-CoA. (S)-3-Hydroxybutanoyl-CoA + NAD+ <=> Acetoacetyl-CoA + NADH + H+ (R01975, EC 1.1.1.35). Catalysed by 3-hydroxyacyl-CoA dehydrogenase / enoyl-CoA hydratase / 3-hydroxybutyryl-CoA epimerase: fadJ; 3-hydroxyacyl-CoA dehydrogenase / enoyl-CoA hydratase / 3-hydroxybutyryl-CoA epimerase / enoyl-CoA isomerase: fadB.
Step 28: Acetoacetyl-CoA <=> Acetyl-CoA. 2 Acetyl-CoA <=> CoA + Acetoacetyl-CoA (R00238, EC 2.3.1.16, 2.3.1.9). Catalysed by acetyl-CoA C-acetyltransferase: PVT67_06270, PVT67_14285; acetyl-CoA acyltransferase: fadA, fadI.

Fatty acid biosynthesis, initiation (module M00082, complete in this genome):
Step 1: Acetyl-CoA => Malonyl-CoA. ATP + Acetyl-CoA + HCO3- <=> ADP + Orthophosphate + Malonyl-CoA (R00742, EC 6.4.1.2). Catalysed by acetyl-CoA carboxylase, biotin carboxylase subunit: accC (PVT67_17085); acetyl-CoA carboxylase carboxyl transferase subunit alpha: accA (PVT67_12635); acetyl-CoA carboxylase carboxyl transferase subunit beta: accD (PVT67_10685); acetyl-CoA carboxylase biotin carboxyl carrier protein: accB (PVT67_17090).
Step 2: Malonyl-CoA => Malonyl-[acyl-carrier protein]. Malonyl-CoA + Acyl-carrier protein <=> CoA + Malonyl-[acyl-carrier protein] (R01626, EC 2.3.1.39). Catalysed by [acyl-carrier-protein] S-malonyltransferase: fabD (PVT67_09225).
Step 3: From the substrate of step 1: Acetyl-CoA => Acetyl-[acyl-carrier protein]. Reaction R01624. No gene is listed for this step.
Step 4: Acetyl-[acyl-carrier protein] + Malonyl-[acyl-carrier protein] => Acetoacetyl-[acp]. Reaction R04355 (PVT67_09790, fabB, fabF, PVT67_09775), as in step 1 of module M00083.
  Alternative to steps 3-4: Acetyl-CoA + Malonyl-[acyl-carrier protein] => Acetoacetyl-[acp]. Acetyl-CoA + Malonyl-[acyl-carrier protein] <=> Acetoacetyl-[acp] + CoA + CO2 (R10707, EC 2.3.1.180). Catalysed by 3-oxoacyl-[acyl-carrier-protein] synthase III: PVT67_08375, PVT67_09230.

Further reactions:
  Hexadecanoic acid => Palmitoyl-CoA. ATP + Hexadecanoic acid + CoA <=> AMP + Palmitoyl-CoA + Diphosphate (R01280, EC 6.2.1.3). Catalysed by long-chain-fatty-acid---CoA ligase: fadD (PVT67_12050).
  Hexadecanoyl-[acp] => 3-Oxostearoyl-[acp]. Hexadecanoyl-[acp] + Malonyl-[acyl-carrier protein] <=> 3-Oxostearoyl-[acp] + Acyl-carrier protein + CO2 (R07762, EC 2.3.1.179, 2.3.1.41). Catalysed by 3-oxoacyl-[acyl-carrier-protein] synthase I: PVT67_09790, fabB; 3-oxoacyl-[acyl-carrier-protein] synthase II: fabF, PVT67_09775.
  3-Oxostearoyl-[acp] => (3R)-3-Hydroxyoctadecanoyl-[acyl-carrier protein]. 3-Oxostearoyl-[acp] + NADPH + H+ <=> (3R)-3-Hydroxyoctadecanoyl-[acyl-carrier protein] + NADP+ (R07763, EC 1.1.1.100). Catalysed by 3-oxoacyl-[acyl-carrier protein] reductase: PVT67_06300, fabG.
  (3R)-3-Hydroxyoctadecanoyl-[acyl-carrier protein] => (2E)-Octadecenoyl-[acp]. (3R)-3-Hydroxyoctadecanoyl-[acyl-carrier protein] <=> (2E)-Octadecenoyl-[acp] + H2O (R07764, EC 2.3.1.-, 4.2.1.-). Catalysed by 3-hydroxyacyl-[acyl-carrier-protein] dehydratase: fabZ.
  Links Stearoyl-CoA and Oleoyl-CoA. Stearoyl-CoA + 2 Ferrocytochrome b5 + Oxygen + 2 H+ <=> Oleoyl-CoA + 2 Ferricytochrome b5 + 2 H2O (R02222, EC 1.14.19.1). Catalysed by stearoyl-CoA desaturase (Delta-9 desaturase): PVT67_01420.

Modules complete in this genome:
  beta-Oxidation, acyl-CoA synthesis (M00086)
  Fatty acid biosynthesis, initiation (M00082)
  Fatty acid biosynthesis, elongation (M00083)
  beta-Oxidation (M00087)
